Phenylalanine, tyrosine and tryptophan biosynthesis - Streptococcus pneumoniae SPNA45 (serotype 3)
KEGG pathway snu00400
Organism: Streptococcus pneumoniae SPNA45 (serotype 3) (Prokaryotes > Bacteria > Bacilli > Streptococcus)
The steps and any description are KEGG's general ones. This genome's genes are matched to them by orthology.
Class: Metabolism > Amino acid metabolism

Tryptophan biosynthesis, chorismate => tryptophan (module M00023, complete in this genome)
(1) Chorismate => Anthranilate. Chorismate + Ammonia <=> Anthranilate + Pyruvate + H2O (R00985, EC 4.1.3.27). Catalysed by anthranilate synthase component I: trpE (SPNA45_00427); anthranilate synthase component II: trpG (SPNA45_00428). Alternatively: Chorismate + L-Glutamine <=> Anthranilate + Pyruvate + L-Glutamate (R00986, EC 4.1.3.27). Catalysed by anthranilate synthase component I: trpE; anthranilate synthase component II: trpG.
(2) Anthranilate <=> N-(5-Phospho-D-ribosyl)anthranilate. N-(5-Phospho-D-ribosyl)anthranilate + Diphosphate <=> Anthranilate + 5-Phospho-alpha-D-ribose 1-diphosphate (R01073, EC 2.4.2.18). Catalysed by anthranilate phosphoribosyltransferase: trpD (SPNA45_00429).
(3) N-(5-Phospho-D-ribosyl)anthranilate <=> 1-(2-Carboxyphenylamino)-1-deoxy-D-ribulose 5-phosphate (R03509, EC 5.3.1.24). Catalysed by phosphoribosylanthranilate isomerase: trpF (SPNA45_00431).
(4) 1-(2-Carboxyphenylamino)-1-deoxy-D-ribulose 5-phosphate <=> Indoleglycerol phosphate. 1-(2-Carboxyphenylamino)-1-deoxy-D-ribulose 5-phosphate <=> Indoleglycerol phosphate + CO2 + H2O (R03508, EC 4.1.1.48). Catalysed by indole-3-glycerol phosphate synthase: trpC (SPNA45_00430).
(5) Indoleglycerol phosphate <=> L-Tryptophan. L-Serine + Indoleglycerol phosphate <=> L-Tryptophan + D-Glyceraldehyde 3-phosphate + H2O (R02722, EC 4.2.1.20). Catalysed by tryptophan synthase alpha chain: trpA (SPNA45_00433); tryptophan synthase beta chain: trpB (SPNA45_00432).

Shikimate pathway, phosphoenolpyruvate + erythrose-4P => chorismate (module M00022, partly present)
(1) Phosphoenolpyruvate + D-Erythrose 4-phosphate => 2-Dehydro-3-deoxy-D-arabino-heptonate 7-phosphate. Phosphoenolpyruvate + D-Erythrose 4-phosphate + H2O <=> 2-Dehydro-3-deoxy-D-arabino-heptonate 7-phosphate + Orthophosphate (R01826, EC 2.5.1.54). Catalysed by 3-deoxy-7-phosphoheptulonate synthase: aroF1 (SPNA45_00542), aroF (SPNA45_00543).
(2) 2-Dehydro-3-deoxy-D-arabino-heptonate 7-phosphate => 3-Dehydroquinate. 2-Dehydro-3-deoxy-D-arabino-heptonate 7-phosphate <=> 3-Dehydroquinate + Orthophosphate (R03083, EC 4.2.3.4). Catalysed by 3-dehydroquinate synthase: aroB (SPNA45_00827).
(3) 3-Dehydroquinate <=> 3-Dehydroshikimate. 3-Dehydroquinate <=> 3-Dehydroshikimate + H2O (R03084, EC 4.2.1.10). Catalysed by 3-dehydroquinate dehydratase I: aroD (SPNA45_00825).
(4) 3-Dehydroshikimate <=> Shikimate. Reaction R02413. No gene is listed for this step.
(5) Shikimate => Shikimate 3-phosphate. ATP + Shikimate <=> ADP + Shikimate 3-phosphate (R02412, EC 2.7.1.71). Catalysed by shikimate kinase: aroK (SPNA45_00832).
(6) Shikimate 3-phosphate <=> 5-O-(1-Carboxyvinyl)-3-phosphoshikimate. Phosphoenolpyruvate + Shikimate 3-phosphate <=> Orthophosphate + 5-O-(1-Carboxyvinyl)-3-phosphoshikimate (R03460, EC 2.5.1.19). Catalysed by 3-phosphoshikimate 1-carboxyvinyltransferase: aroA (SPNA45_00831).
(7) 5-O-(1-Carboxyvinyl)-3-phosphoshikimate => Chorismate. 5-O-(1-Carboxyvinyl)-3-phosphoshikimate <=> Chorismate + Orthophosphate (R01714, EC 4.2.3.5). Catalysed by chorismate synthase: aroF (SPNA45_00828).

Phenylalanine biosynthesis, chorismate => phenylpyruvate => phenylalanine (module M00024, partly present)
(1) Chorismate <=> Prephenate (R01715, EC 5.4.99.5). Catalysed by chorismate mutase: SPNA45_00888.
(2) Prephenate => Phenylpyruvate. Prephenate <=> Phenylpyruvate + H2O + CO2 (R01373, EC 4.2.1.51). Catalysed by prephenate dehydratase: pheA (SPNA45_00833).
(3) Phenylpyruvate <=> L-Phenylalanine. Reaction R00694. No gene is listed for this step.

Further reactions
* Prephenate <=> 3-(4-Hydroxyphenyl)pyruvate. Prephenate + NAD+ <=> 3-(4-Hydroxyphenyl)pyruvate + CO2 + NADH + H+ (R01728, EC 1.3.1.12). Catalysed by prephenate dehydrogenase: tyrA (SPNA45_00829).
* L-Arogenate => L-Phenylalanine. L-Arogenate <=> L-Phenylalanine + H2O + CO2 (R00691, EC 4.2.1.51). Catalysed by prephenate dehydratase: pheA.
* Indoleglycerol phosphate <=> Indole. Indoleglycerol phosphate <=> Indole + D-Glyceraldehyde 3-phosphate (R02340, EC 4.2.1.20). Catalysed by tryptophan synthase alpha chain: trpA; tryptophan synthase beta chain: trpB.
* Indole => L-Tryptophan. L-Serine + Indole <=> L-Tryptophan + H2O (R00674, EC 4.2.1.20). Catalysed by tryptophan synthase alpha chain: trpA; tryptophan synthase beta chain: trpB.

Modules complete in this genome
* Tryptophan biosynthesis, chorismate => tryptophan (M00023)
